KBase model GCF_001922025.1: Peptidoglycan biosynthesis
Organism: Lentilactobacillus parabuchneri
7 reactions and 5 genes.
The model file names no subsystems; reactions are grouped by the subsystem or pathway that their identifiers have in BiGG, VMH, KEGG or MetaCyc, so a group may be only a fragment of its pathway.

1. Undecaprenyl-diphosphate phosphohydrolase, EC 3.6.1.27
   H2O + Bactoprenyl diphosphate -> Phosphate + 2 H+ + Undecaprenylphosphate  (cytosol)
   Genes: FAM21731_RS05240

2. UDPMurAc(oyl-L-Ala-D-gamma-Glu-L-Lys-D-Ala-D-Ala):undecaprenyl-phosphate phospho-N-acetylmuramoyl-pentapeptide-transferase, EC 2.7.8.13
   Undecaprenylphosphate + UDPMurAc(oyl-L-Ala-D-gamma-Glu-L-Lys-D-Ala-D-Ala) <-> UMP + MurAc(oyl-L-Ala-D-gamma-Glu-L-Lys-D-Ala-D-Ala)-diphospho- undecaprenol  (cytosol)
   Genes: FAM21731_RS01105 and FAM21731_RS05495

3. UDP-N-acetylmuramoyl-L-alanyl-gamma-D-glutamyl-meso-2,6-diaminopimeloyl-D-alanyl-D-alanine:undecaprenyl-phosphate phospho-N-acetylmuramoyl-pentapeptide-transferase, EC 2.7.8.13
   Undecaprenylphosphate + UDP-N-acetylmuramoyl-L-alanyl-D-glutamyl-6-carboxy-L-lysyl-D-alanyl- D-alanine <-> UMP + Undecaprenyl-diphospho-N-acetylmuramoyl-L-alanyl-D-glutamyl-meso-2-6-diaminopimeloyl-D-alanyl-D-alanine  (cytosol)
   Genes: FAM21731_RS01105 and FAM21731_RS05495

4. UDP-N-acetyl-D-glucosamine:undecaprenyl-diphospho-N-acetylmuramoyl-L-alanyl-gamma-D-glutamyl-meso-2,6-diaminopimeloyl-D-alanyl-D-alanine 4-beta-N-acetylglucosaminlytransferase, EC 2.4.1.227
   UDP-N-acetylglucosamine + Undecaprenyl-diphospho-N-acetylmuramoyl-L-alanyl-D-glutamyl-meso-2-6-diaminopimeloyl-D-alanyl-D-alanine <-> UDP + Undecaprenyl-diphospho-N-acetylmuramoyl--N-acetylglucosamine-L-ala-D-glu-meso-2-6-diaminopimeloyl-D-ala-D-ala  (cytosol)
   Genes: FAM21731_RS01095

5. Undecaprenyl-diphospho-N-acetylmuramoyl-(N-acetylglucosamine)-, EC 6.3.1.2
   ATP + NH3 + Undecaprenyl-diphospho-N-acetylmuramoyl--N-acetylglucosamine-L-ala-D-glu-meso-2-6-diaminopimeloyl-D-ala-D-ala -> ADP + Phosphate + H+ + Undecaprenyl-diphospho-N-acetylmuramoyl-(N-acetylglucosamine)-L-alanyl-D-glutaminyl-meso-2,6-diaminopimeloyl-D-alanyl-D-alanine  (cytosol)
   Genes: FAM21731_RS11055

6. UDP-N-acetyl-D-glucosamine:N-acetyl-alpha-D-muramyl(oyl-L-Ala-gamma-D-Glu-L-Lys-D-Ala-D-Ala)-diphosphoundecaprenol 4-beta-N-acetylglucosaminlytransferase, EC 2.4.1.227
   UDP-N-acetylglucosamine + MurAc(oyl-L-Ala-D-gamma-Glu-L-Lys-D-Ala-D-Ala)-diphospho- undecaprenol <-> UDP + Undecaprenyl-diphospho-N-acetylmuramoyl-(N-acetylglucosamine)-L-alanyl-gamma-D-glutamyl-L-lysyl-D-alanyl-D-alanine  (cytosol)
   Genes: FAM21731_RS01095

7. Undecaprenyl-diphospho-N-acetylmuramoyl-(N-acetylglucosamine)-L-alanyl-gamma-D-glutamyl-L-lysyl-D-alanyl-D-alanine:ammonia ligase (ADP-forming), EC 6.3.5.-
   ATP + NH3 + Undecaprenyl-diphospho-N-acetylmuramoyl-(N-acetylglucosamine)-L-alanyl-gamma-D-glutamyl-L-lysyl-D-alanyl-D-alanine -> ADP + Phosphate + H+ + Undecaprenyl-diphospho-N-acetylmuramoyl-(N-acetylglucosamine)-L-alanyl-D-isoglutaminyl-L-lysyl-D-alanyl-D-alanine  (cytosol)
   Genes: FAM21731_RS11055

Genes: FAM21731_RS01095, FAM21731_RS01105, FAM21731_RS05495, FAM21731_RS11055, FAM21731_RS05240